unknown_taxon_SEED_model (freiburgermsu/CommScores): Methane metabolism
Organism: an organism or community that the file does not name
6 reactions and 23 genes.
The model file names no subsystems; reactions are grouped by the subsystem or pathway that their identifiers have in BiGG, VMH, KEGG or MetaCyc, so a group may be only a fragment of its pathway.

reaction | equation | compartment | EC | gene rule | PMID
ATP:D-fructose-6-phosphate 1-phosphotransferase | ATP + D-fructose-6-phosphate -> ADP + H+ + D-fructose-1,6-bisphosphate | cytosol | 2.7.1.11 | (RP2_S7_assembly.RAST.CDS.1247 or RP2_S7_assembly.RAST.CDS.1247_mRNA) or (RP2_S7_assembly.RAST.CDS.4844 or RP2_S7_assembly.RAST.CDS.4844_mRNA or RP2_S7_assembly.RAST.CDS.4880 or RP2_S7_assembly.RAST.CDS.4880_mRNA) | -
D-Fructose-1,6-bisphosphate 1-phosphohydrolase | H2O + D-fructose-1,6-bisphosphate -> Phosphate + D-fructose-6-phosphate | cytosol | 3.1.3.11 | (RP2_S7_assembly.RAST.CDS.2708 or RP2_S7_assembly.RAST.CDS.2708_mRNA or RP2_S7_assembly.RAST.CDS.3349 or RP2_S7_assembly.RAST.CDS.3349_mRNA) or (RP2_S7_assembly.RAST.CDS.4535 or RP2_S7_assembly.RAST.CDS.4535_mRNA) | -
D fructose 1 6 bisphosphate D glyceraldehyde 3 phosphate lyase glycerone phosphate forming | D-fructose-1,6-bisphosphate <-> Glycerone-phosphate + Glyceraldehyde3-phosphate | cytosol | 4.1.2.13 | (RP2_S7_assembly.RAST.CDS.2417 or RP2_S7_assembly.RAST.CDS.2417_mRNA or RP2_S7_assembly.RAST.CDS.3354 or RP2_S7_assembly.RAST.CDS.3354_mRNA) or (RP2_S7_assembly.RAST.CDS.1524 or RP2_S7_assembly.RAST.CDS.1524_mRNA) or RP2_S7_assembly.RAST.CDS.2689 | -
S-(hydroxymethyl)glutathione dehydrogenase | NAD + S-(Hydroxymethyl)glutathione <-> NADH + H+ + S-Formylglutathione | cytosol | 1.-.-.-, 1.1.1.284 | RP2_S7_assembly.RAST.CDS.524 or RP2_S7_assembly.RAST.CDS.524_mRNA | -
S-Formylglutathione hydrolase | H2O + S-Formylglutathione <-> GSH + Formate + H+ | cytosol | 3.1.2.12 | RP2_S7_assembly.RAST.CDS.1468 or RP2_S7_assembly.RAST.CDS.1468_mRNA | -
S-(hydroxymethyl)glutathione synthase | GSH + Formaldehyde <-> S-(Hydroxymethyl)glutathione | cytosol | 4.4.1.22 | unknown gene | -

Genes: RP2_S7_assembly.RAST.CDS.1247, RP2_S7_assembly.RAST.CDS.1247_mRNA, RP2_S7_assembly.RAST.CDS.4844, RP2_S7_assembly.RAST.CDS.4844_mRNA, RP2_S7_assembly.RAST.CDS.4880, RP2_S7_assembly.RAST.CDS.4880_mRNA, RP2_S7_assembly.RAST.CDS.524, RP2_S7_assembly.RAST.CDS.524_mRNA, RP2_S7_assembly.RAST.CDS.2708, RP2_S7_assembly.RAST.CDS.2708_mRNA, RP2_S7_assembly.RAST.CDS.3349, RP2_S7_assembly.RAST.CDS.3349_mRNA, RP2_S7_assembly.RAST.CDS.4535, RP2_S7_assembly.RAST.CDS.4535_mRNA, RP2_S7_assembly.RAST.CDS.2417, RP2_S7_assembly.RAST.CDS.2417_mRNA, RP2_S7_assembly.RAST.CDS.3354, RP2_S7_assembly.RAST.CDS.3354_mRNA, RP2_S7_assembly.RAST.CDS.1524, RP2_S7_assembly.RAST.CDS.1524_mRNA, RP2_S7_assembly.RAST.CDS.2689, RP2_S7_assembly.RAST.CDS.1468, RP2_S7_assembly.RAST.CDS.1468_mRNA